Organism: Mus musculus
Category: Metabolic

## Reactions and transport
1. NADH + Dihydroxyacetone phosphate + Hydrogen Ion => NAD + Glycerol 3-phosphate; catalysed by Glycerol-3-phosphate dehydrogenase [NAD(+)], cytoplasmic (Gpd1)
2. Eicosanoyl-CoA + Glycerol 3-phosphate => Coenzyme A + LPA(20:0/0:0); catalysed by Glycerol-3-phosphate acyltransferase 1, mitochondrial (Gpam)
3. Transport: LPA(20:0/0:0) [Mitochondrial Outer Membrane] => LPA(20:0/0:0) [Endoplasmic Reticulum Membrane]
4. LPA(20:0/0:0) + Gondoyl-CoA => Coenzyme A + PA(20:0/20:1(11Z)); catalysed by 1-acyl-sn-glycerol-3-phosphate acyltransferase beta (Agpat2)
5. PA(20:0/20:1(11Z)) + Water => DG(20:0/20:1(11Z)/0:0) + Phosphate; catalysed by Phosphatidate phosphatase LPIN1 (Lpin1)
6. DG(20:0/20:1(11Z)/0:0) + Gondoyl-CoA => Coenzyme A + TG(20:0/20:1(11Z)/20:1(11Z))[iso3]; catalysed by Diacylglycerol O-acyltransferase 1 (Dgat1)

## Linked pathways
Glycolysis via Dihydroxyacetone phosphate

## Proteins
Diacylglycerol O-acyltransferase 1 (Dgat1, Q9Z2A7); Glycerol-3-phosphate acyltransferase 1, mitochondrial (Gpam, Q61586); Phosphatidate phosphatase LPIN1 (Lpin1, Q91ZP3); 1-acyl-sn-glycerol-3-phosphate acyltransferase beta (Agpat2, Q8K3K7); Glycerol-3-phosphate dehydrogenase [NAD(+)], cytoplasmic (Gpd1, P13707)

## Metabolites
Coenzyme A; DG(20:0/20:1(11Z)/0:0); Dihydroxyacetone phosphate; Eicosanoyl-CoA; Glycerol 3-phosphate; Gondoyl-CoA; Hydrogen Ion; LPA(20:0/0:0); NAD; NADH; PA(20:0/20:1(11Z)); Phosphate; TG(20:0/20:1(11Z)/20:1(11Z))[iso3]; Water

## Summary
A triglyceride (TG, triacylglycerol, TAG, or triacylglyceride) is an ester derived from glycerol and three fatty acids. Triglycerides are the main constituents of body fat in humans and other animals, as well as vegetable fat. They are also present in the blood to enable the bidirectional transference of adipose fat and blood glucose from the liver, and are a major component of human skin oils (Wikipedia). De novo biosynthesis of triglycerides is also known as the phosphatidic acid pathway, and it is mainly associated with the liver and adipose tissue. All membrane-localized enzymes are coloured dark green in the image. First, dihydroxyacetone phosphate (or glycerone phosphate) from glycolysis is used by the cytosolic enzyme glycerol-3-phosphate dehydrogenase [NAD(+)] to synthesize sn-glycerol 3-phosphate. Second, the mitochondrial outer membrane enzyme glycerol-3-phosphate acyltransferase esterifies an acyl-group to the sn-1 position of sn-glycerol 3-phosphate to form 1-acyl-sn-glycerol 3-phosphate (lysophosphatidic acid or LPA). The next three steps are localized to the endoplasmic reticulum membrane. The enzyme 1-acyl-sn-glycerol-3-phosphate acyltransferase converts LPA into phosphatidic acid (1,2-diacyl-sn-glycerol 3-phosphate) by esterifying an acyl-group to the sn-2 position of the glycerol backbone. Next, magnesium-dependent phosphatidate phosphatase catalyzes the conversion of phosphatidic acid into diacylglycerol. Last, the enzyme diacylglycerol O-acyltransferase synthesizes triacylglycerol from diacylglycerol and a fatty acyl-CoA.

Pathway: De Novo Triacylglycerol Biosynthesis TG(20:0/20:1(11Z)/20:1(11Z)) (SMP0067451, PW068461)